# Fatty acid biosynthesis - Lacinutrix sp. 5H-3-7-4
KEGG pathway lan00061
Organism: Lacinutrix sp. 5H-3-7-4 (Prokaryotes > Bacteria > Bacteroidota > Lacinutrix)
Genes are placed on KEGG's reference pathway by orthology. The organism may not use every step.
Only part of this genome's gene assignments is listed here.
Class: Metabolism > Lipid metabolism

## Fatty acid biosynthesis, elongation (module M00083, complete in this genome)
Step 1: Acetyl-[acyl-carrier protein] + Malonyl-[acyl-carrier protein] => Acetoacetyl-[acp]. Acetyl-[acyl-carrier protein] + Malonyl-[acyl-carrier protein] <=> Acetoacetyl-[acp] + CO2 + Acyl-carrier protein (R04355, EC 2.3.1.179, 2.3.1.41). Catalysed by 3-oxoacyl-[acyl-carrier-protein] synthase I: Lacal_2070, Lacal_2082; 3-oxoacyl-[acyl-carrier-protein] synthase II: Lacal_0845, Lacal_0954, Lacal_2085, Lacal_2086.
Step 2: Acetoacetyl-[acp] <=> (3R)-3-Hydroxybutanoyl-[acyl-carrier protein]. (3R)-3-Hydroxybutanoyl-[acyl-carrier protein] + NADP+ <=> Acetoacetyl-[acp] + NADPH + H+ (R04533, EC 1.1.1.100). Catalysed by 3-oxoacyl-[acyl-carrier protein] reductase: Lacal_1458, Lacal_1689, Lacal_2069, Lacal_2159, Lacal_2426.
Step 3: (3R)-3-Hydroxybutanoyl-[acyl-carrier protein] <=> But-2-enoyl-[acyl-carrier protein]. (3R)-3-Hydroxybutanoyl-[acyl-carrier protein] <=> But-2-enoyl-[acyl-carrier protein] + H2O (R04428, EC 4.2.1.59). Catalysed by 3-hydroxyacyl-[acyl-carrier-protein] dehydratase: Lacal_2091; UDP-3-O-[3-hydroxymyristoyl] N-acetylglucosamine deacetylase / 3-hydroxyacyl-[acyl-carrier-protein] dehydratase: Lacal_2419.
Step 4: But-2-enoyl-[acyl-carrier protein] <=> Butyryl-[acp]. Butyryl-[acp] + NAD+ <=> But-2-enoyl-[acyl-carrier protein] + NADH + H+ (R04429, EC 1.3.1.9). Catalysed by enoyl-[acyl-carrier protein] reductase I: Lacal_2960; enoyl-[acyl-carrier protein] reductase II: Lacal_0149. Alternatively: Butyryl-[acp] + NADP+ <=> But-2-enoyl-[acyl-carrier protein] + NADPH + H+ (R04430, EC 1.3.1.10). Catalysed by enoyl-[acyl-carrier protein] reductase I: Lacal_2960.
Step 5: Butyryl-[acp] + Malonyl-[acyl-carrier protein] => 3-Oxohexanoyl-[acp]. Butyryl-[acp] + Malonyl-[acyl-carrier protein] <=> 3-Oxohexanoyl-[acp] + CO2 + Acyl-carrier protein (R04952, EC 2.3.1.179, 2.3.1.41). Catalysed by 3-oxoacyl-[acyl-carrier-protein] synthase I: Lacal_2070, Lacal_2082; 3-oxoacyl-[acyl-carrier-protein] synthase II: Lacal_0845, Lacal_0954, Lacal_2085, Lacal_2086.
Step 6: 3-Oxohexanoyl-[acp] <=> (3R)-3-Hydroxyhexanoyl-[acyl-carrier protein]. (3R)-3-Hydroxyhexanoyl-[acyl-carrier protein] + NADP+ <=> 3-Oxohexanoyl-[acp] + NADPH + H+ (R04953, EC 1.1.1.100). Catalysed by 3-oxoacyl-[acyl-carrier protein] reductase: Lacal_1458, Lacal_1689, Lacal_2069, Lacal_2159, Lacal_2426.
Step 7: (3R)-3-Hydroxyhexanoyl-[acyl-carrier protein] <=> trans-Hex-2-enoyl-[acp]. (3R)-3-Hydroxyhexanoyl-[acyl-carrier protein] <=> trans-Hex-2-enoyl-[acp] + H2O (R04954, EC 4.2.1.59). Catalysed by 3-hydroxyacyl-[acyl-carrier-protein] dehydratase: Lacal_2091; UDP-3-O-[3-hydroxymyristoyl] N-acetylglucosamine deacetylase / 3-hydroxyacyl-[acyl-carrier-protein] dehydratase: Lacal_2419.
Step 8: trans-Hex-2-enoyl-[acp] <=> Hexanoyl-[acp]. Hexanoyl-[acp] + NAD+ <=> trans-Hex-2-enoyl-[acp] + NADH + H+ (R04955, EC 1.3.1.9). Catalysed by enoyl-[acyl-carrier protein] reductase I: Lacal_2960; enoyl-[acyl-carrier protein] reductase II: Lacal_0149. Alternatively: Hexanoyl-[acp] + NADP+ <=> trans-Hex-2-enoyl-[acp] + NADPH + H+ (R04956, EC 1.3.1.10). Catalysed by enoyl-[acyl-carrier protein] reductase I: Lacal_2960.
Step 9: Hexanoyl-[acp] + Malonyl-[acyl-carrier protein] => 3-Oxooctanoyl-[acp]. Hexanoyl-[acp] + Malonyl-[acyl-carrier protein] <=> 3-Oxooctanoyl-[acp] + CO2 + Acyl-carrier protein (R04957, EC 2.3.1.179, 2.3.1.41). Catalysed by 3-oxoacyl-[acyl-carrier-protein] synthase I: Lacal_2070, Lacal_2082; 3-oxoacyl-[acyl-carrier-protein] synthase II: Lacal_0845, Lacal_0954, Lacal_2085, Lacal_2086.
Step 10: 3-Oxooctanoyl-[acp] <=> (3R)-3-Hydroxyoctanoyl-[acyl-carrier protein]. (3R)-3-Hydroxyoctanoyl-[acyl-carrier protein] + NADP+ <=> 3-Oxooctanoyl-[acp] + NADPH + H+ (R04536, EC 1.1.1.100). Catalysed by 3-oxoacyl-[acyl-carrier protein] reductase: Lacal_1458, Lacal_1689, Lacal_2069, Lacal_2159, Lacal_2426.
Step 11: (3R)-3-Hydroxyoctanoyl-[acyl-carrier protein] <=> trans-Oct-2-enoyl-[acp]. (3R)-3-Hydroxyoctanoyl-[acyl-carrier protein] <=> trans-Oct-2-enoyl-[acp] + H2O (R04537, EC 4.2.1.59). Catalysed by 3-hydroxyacyl-[acyl-carrier-protein] dehydratase: Lacal_2091; UDP-3-O-[3-hydroxymyristoyl] N-acetylglucosamine deacetylase / 3-hydroxyacyl-[acyl-carrier-protein] dehydratase: Lacal_2419.
Step 12: trans-Oct-2-enoyl-[acp] <=> Octanoyl-[acp]. Octanoyl-[acp] + NAD+ <=> trans-Oct-2-enoyl-[acp] + NADH + H+ (R04958, EC 1.3.1.9). Catalysed by enoyl-[acyl-carrier protein] reductase I: Lacal_2960; enoyl-[acyl-carrier protein] reductase II: Lacal_0149. Alternatively: Octanoyl-[acp] + NADP+ <=> trans-Oct-2-enoyl-[acp] + NADPH + H+ (R04959, EC 1.3.1.10). Catalysed by enoyl-[acyl-carrier protein] reductase I: Lacal_2960.
Step 13: Octanoyl-[acp] + Malonyl-[acyl-carrier protein] => 3-Oxodecanoyl-[acp]. Octanoyl-[acp] + Malonyl-[acyl-carrier protein] <=> 3-Oxodecanoyl-[acp] + CO2 + Acyl-carrier protein (R04960, EC 2.3.1.179, 2.3.1.41). Catalysed by 3-oxoacyl-[acyl-carrier-protein] synthase I: Lacal_2070, Lacal_2082; 3-oxoacyl-[acyl-carrier-protein] synthase II: Lacal_0845, Lacal_0954, Lacal_2085, Lacal_2086.
Step 14: 3-Oxodecanoyl-[acp] <=> (3R)-3-Hydroxydecanoyl-[acyl-carrier protein]. (3R)-3-Hydroxydecanoyl-[acyl-carrier protein] + NADP+ <=> 3-Oxodecanoyl-[acp] + NADPH (R04534, EC 1.1.1.100). Catalysed by 3-oxoacyl-[acyl-carrier protein] reductase: Lacal_1458, Lacal_1689, Lacal_2069, Lacal_2159, Lacal_2426.
Step 15: (3R)-3-Hydroxydecanoyl-[acyl-carrier protein] <=> trans-Dec-2-enoyl-[acp]. (3R)-3-Hydroxydecanoyl-[acyl-carrier protein] <=> trans-Dec-2-enoyl-[acp] + H2O (R04535, EC 4.2.1.59). Catalysed by 3-hydroxyacyl-[acyl-carrier-protein] dehydratase: Lacal_2091; UDP-3-O-[3-hydroxymyristoyl] N-acetylglucosamine deacetylase / 3-hydroxyacyl-[acyl-carrier-protein] dehydratase: Lacal_2419.
Step 16: trans-Dec-2-enoyl-[acp] <=> Decanoyl-[acp]. Decanoyl-[acp] + NAD+ <=> trans-Dec-2-enoyl-[acp] + NADH + H+ (R04961, EC 1.3.1.9). Catalysed by enoyl-[acyl-carrier protein] reductase I: Lacal_2960; enoyl-[acyl-carrier protein] reductase II: Lacal_0149. Alternatively: Decanoyl-[acp] + NADP+ <=> trans-Dec-2-enoyl-[acp] + NADPH + H+ (R04962, EC 1.3.1.10). Catalysed by enoyl-[acyl-carrier protein] reductase I: Lacal_2960.
Step 17: Decanoyl-[acp] + Malonyl-[acyl-carrier protein] => 3-Oxododecanoyl-[acp]. Decanoyl-[acp] + Malonyl-[acyl-carrier protein] <=> 3-Oxododecanoyl-[acp] + CO2 + Acyl-carrier protein (R04963, EC 2.3.1.179, 2.3.1.41). Catalysed by 3-oxoacyl-[acyl-carrier-protein] synthase I: Lacal_2070, Lacal_2082; 3-oxoacyl-[acyl-carrier-protein] synthase II: Lacal_0845, Lacal_0954, Lacal_2085, Lacal_2086.
Step 18: 3-Oxododecanoyl-[acp] <=> (3R)-3-Hydroxydodecanoyl-[acyl-carrier protein]. (3R)-3-Hydroxydodecanoyl-[acyl-carrier protein] + NADP+ <=> 3-Oxododecanoyl-[acp] + NADPH + H+ (R04964, EC 1.1.1.100). Catalysed by 3-oxoacyl-[acyl-carrier protein] reductase: Lacal_1458, Lacal_1689, Lacal_2069, Lacal_2159, Lacal_2426.
Step 19: (3R)-3-Hydroxydodecanoyl-[acyl-carrier protein] <=> trans-Dodec-2-enoyl-[acp]. (3R)-3-Hydroxydodecanoyl-[acyl-carrier protein] <=> trans-Dodec-2-enoyl-[acp] + H2O (R04965, EC 4.2.1.59). Catalysed by 3-hydroxyacyl-[acyl-carrier-protein] dehydratase: Lacal_2091; UDP-3-O-[3-hydroxymyristoyl] N-acetylglucosamine deacetylase / 3-hydroxyacyl-[acyl-carrier-protein] dehydratase: Lacal_2419.
Step 20: trans-Dodec-2-enoyl-[acp] <=> Dodecanoyl-[acyl-carrier protein]. Dodecanoyl-[acyl-carrier protein] + NAD+ <=> trans-Dodec-2-enoyl-[acp] + NADH + H+ (R04724, EC 1.3.1.9). Catalysed by enoyl-[acyl-carrier protein] reductase I: Lacal_2960; enoyl-[acyl-carrier protein] reductase II: Lacal_0149. Alternatively: Dodecanoyl-[acyl-carrier protein] + NADP+ <=> trans-Dodec-2-enoyl-[acp] + NADPH + H+ (R04725, EC 1.3.1.10). Catalysed by enoyl-[acyl-carrier protein] reductase I: Lacal_2960.
Step 21: Dodecanoyl-[acyl-carrier protein] + Malonyl-[acyl-carrier protein] => 3-Oxotetradecanoyl-[acp]. Dodecanoyl-[acyl-carrier protein] + Malonyl-[acyl-carrier protein] <=> 3-Oxotetradecanoyl-[acp] + CO2 + Acyl-carrier protein (R04726, EC 2.3.1.179, 2.3.1.41). Catalysed by 3-oxoacyl-[acyl-carrier-protein] synthase I: Lacal_2070, Lacal_2082; 3-oxoacyl-[acyl-carrier-protein] synthase II: Lacal_0845, Lacal_0954, Lacal_2085, Lacal_2086.
Step 22: 3-Oxotetradecanoyl-[acp] <=> (3R)-3-Hydroxytetradecanoyl-[acyl-carrier protein]. (3R)-3-Hydroxytetradecanoyl-[acyl-carrier protein] + NADP+ <=> 3-Oxotetradecanoyl-[acp] + NADPH + H+ (R04566, EC 1.1.1.100). Catalysed by 3-oxoacyl-[acyl-carrier protein] reductase: Lacal_1458, Lacal_1689, Lacal_2069, Lacal_2159, Lacal_2426.
Step 23: (3R)-3-Hydroxytetradecanoyl-[acyl-carrier protein] <=> trans-Tetradec-2-enoyl-[acp]. (3R)-3-Hydroxytetradecanoyl-[acyl-carrier protein] <=> trans-Tetradec-2-enoyl-[acp] + H2O (R04568, EC 4.2.1.59). Catalysed by 3-hydroxyacyl-[acyl-carrier-protein] dehydratase: Lacal_2091; UDP-3-O-[3-hydroxymyristoyl] N-acetylglucosamine deacetylase / 3-hydroxyacyl-[acyl-carrier-protein] dehydratase: Lacal_2419.
Step 24: trans-Tetradec-2-enoyl-[acp] <=> Tetradecanoyl-[acp]. Tetradecanoyl-[acp] + NAD+ <=> trans-Tetradec-2-enoyl-[acp] + NADH + H+ (R04966, EC 1.3.1.9). Catalysed by enoyl-[acyl-carrier protein] reductase I: Lacal_2960; enoyl-[acyl-carrier protein] reductase II: Lacal_0149. Alternatively: Tetradecanoyl-[acp] + NADP+ <=> trans-Tetradec-2-enoyl-[acp] + NADPH + H+ (R04967, EC 1.3.1.10). Catalysed by enoyl-[acyl-carrier protein] reductase I: Lacal_2960.
Step 25: Tetradecanoyl-[acp] + Malonyl-[acyl-carrier protein] => 3-Oxohexadecanoyl-[acp]. Tetradecanoyl-[acp] + Malonyl-[acyl-carrier protein] <=> 3-Oxohexadecanoyl-[acp] + CO2 + Acyl-carrier protein (R04968, EC 2.3.1.179, 2.3.1.41). Catalysed by 3-oxoacyl-[acyl-carrier-protein] synthase I: Lacal_2070, Lacal_2082; 3-oxoacyl-[acyl-carrier-protein] synthase II: Lacal_0845, Lacal_0954, Lacal_2085, Lacal_2086.
Step 26: 3-Oxohexadecanoyl-[acp] <=> (3R)-3-Hydroxypalmitoyl-[acyl-carrier protein]. (3R)-3-Hydroxypalmitoyl-[acyl-carrier protein] + NADP+ <=> 3-Oxohexadecanoyl-[acp] + NADPH + H+ (R04543, EC 1.1.1.100). Catalysed by 3-oxoacyl-[acyl-carrier protein] reductase: Lacal_1458, Lacal_1689, Lacal_2069, Lacal_2159, Lacal_2426.
Step 27: (3R)-3-Hydroxypalmitoyl-[acyl-carrier protein] <=> trans-Hexadec-2-enoyl-[acp]. (3R)-3-Hydroxypalmitoyl-[acyl-carrier protein] <=> trans-Hexadec-2-enoyl-[acp] + H2O (R04544, EC 4.2.1.59). Catalysed by 3-hydroxyacyl-[acyl-carrier-protein] dehydratase: Lacal_2091; UDP-3-O-[3-hydroxymyristoyl] N-acetylglucosamine deacetylase / 3-hydroxyacyl-[acyl-carrier-protein] dehydratase: Lacal_2419.
Step 28: trans-Hexadec-2-enoyl-[acp] <=> Hexadecanoyl-[acp]. Hexadecanoyl-[acp] + NAD+ <=> trans-Hexadec-2-enoyl-[acp] + NADH + H+ (R04969, EC 1.3.1.9). Catalysed by enoyl-[acyl-carrier protein] reductase I: Lacal_2960; enoyl-[acyl-carrier protein] reductase II: Lacal_0149. Alternatively: Hexadecanoyl-[acp] + NADP+ <=> trans-Hexadec-2-enoyl-[acp] + NADPH + H+ (R04970, EC 1.3.1.10). Catalysed by enoyl-[acyl-carrier protein] reductase I: Lacal_2960.

## Fatty acid biosynthesis, initiation (module M00082, complete in this genome)
Step 1: Acetyl-CoA <=> Malonyl-CoA. ATP + Acetyl-CoA + HCO3- <=> ADP + Orthophosphate + Malonyl-CoA (R00742, EC 6.4.1.2). Catalysed by acetyl-CoA carboxylase, biotin carboxylase subunit: Lacal_0962; acetyl-CoA carboxylase carboxyl transferase subunit alpha: Lacal_0043; acetyl-CoA carboxylase carboxyl transferase subunit beta: Lacal_0529; acetyl-CoA carboxylase biotin carboxyl carrier protein: Lacal_0963.
Step 2: Malonyl-CoA => Malonyl-[acyl-carrier protein]. Malonyl-CoA + Acyl-carrier protein <=> CoA + Malonyl-[acyl-carrier protein] (R01626, EC 2.3.1.39). Catalysed by [acyl-carrier-protein] S-malonyltransferase: Lacal_1487.
Step 3: From the substrate of step 1: Acetyl-CoA => Acetyl-[acyl-carrier protein]. Reaction R01624.
Step 4: Acetyl-[acyl-carrier protein] + Malonyl-[acyl-carrier protein] => Acetoacetyl-[acp]. Reaction R04355 (Lacal_2070, Lacal_2082, Lacal_0845, Lacal_0954, Lacal_2085, Lacal_2086), as in step 1 of module M00083.
  Alternative to steps 3-4: Acetyl-CoA + Malonyl-[acyl-carrier protein] => Acetoacetyl-[acp]. Acetyl-CoA + Malonyl-[acyl-carrier protein] <=> Acetoacetyl-[acp] + CoA + CO2 (R10707, EC 2.3.1.180). Catalysed by 3-oxoacyl-[acyl-carrier-protein] synthase III: Lacal_0185, Lacal_0964, Lacal_1498, Lacal_2074.

## Further reactions
  Hexadecanoic acid => Palmitoyl-CoA. ATP + Hexadecanoic acid + CoA <=> AMP + Palmitoyl-CoA + Diphosphate (R01280, EC 6.2.1.3). Catalysed by long-chain-fatty-acid---CoA ligase: Lacal_1971.
  Acyl-[acyl-carrier protein] + Malonyl-[acyl-carrier protein] => 3-Oxoacyl-[acyl-carrier protein]. Acyl-[acyl-carrier protein] + Malonyl-[acyl-carrier protein] <=> 3-Oxoacyl-[acyl-carrier protein] + CO2 + Acyl-carrier protein (R02768, EC 2.3.1.179, 2.3.1.41). Catalysed by 3-oxoacyl-[acyl-carrier-protein] synthase I: Lacal_2070, Lacal_2082; 3-oxoacyl-[acyl-carrier-protein] synthase II: Lacal_0845, Lacal_0954, Lacal_2085, Lacal_2086.
  3-Oxoacyl-[acyl-carrier protein] <=> (3R)-3-Hydroxyacyl-[acyl-carrier protein]. (3R)-3-Hydroxyacyl-[acyl-carrier protein] + NADP+ <=> 3-Oxoacyl-[acyl-carrier protein] + NADPH + H+ (R02767, EC 1.1.1.100). Catalysed by 3-oxoacyl-[acyl-carrier protein] reductase: Lacal_1458, Lacal_1689, Lacal_2069, Lacal_2159, Lacal_2426.
  (3R)-3-Hydroxyacyl-[acyl-carrier protein] <=> trans-2,3-Dehydroacyl-[acyl-carrier protein]. (3R)-3-Hydroxyacyl-[acyl-carrier protein] <=> trans-2,3-Dehydroacyl-[acyl-carrier protein] + H2O (R10208, EC 4.2.1.59). Catalysed by 3-hydroxyacyl-[acyl-carrier-protein] dehydratase: Lacal_2091; UDP-3-O-[3-hydroxymyristoyl] N-acetylglucosamine deacetylase / 3-hydroxyacyl-[acyl-carrier-protein] dehydratase: Lacal_2419.
  trans-2,3-Dehydroacyl-[acyl-carrier protein] <=> Acyl-[acyl-carrier protein]. Acyl-[acyl-carrier protein] + NAD+ <=> trans-2,3-Dehydroacyl-[acyl-carrier protein] + NADH + H+ (R01403, EC 1.3.1.9). Catalysed by enoyl-[acyl-carrier protein] reductase I: Lacal_2960; enoyl-[acyl-carrier protein] reductase II: Lacal_0149.
  trans-2,3-Dehydroacyl-[acyl-carrier protein] <=> Acyl-[acyl-carrier protein]. Acyl-[acyl-carrier protein] + NADP+ <=> trans-2,3-Dehydroacyl-[acyl-carrier protein] + NADPH + H+ (R01404, EC 1.3.1.10). Catalysed by enoyl-[acyl-carrier protein] reductase I: Lacal_2960.
  Hexadecanoyl-[acp] + Malonyl-[acyl-carrier protein] => 3-Oxostearoyl-[acp]. Hexadecanoyl-[acp] + Malonyl-[acyl-carrier protein] <=> 3-Oxostearoyl-[acp] + Acyl-carrier protein + CO2 (R07762, EC 2.3.1.179, 2.3.1.41). Catalysed by 3-oxoacyl-[acyl-carrier-protein] synthase I: Lacal_2070, Lacal_2082; 3-oxoacyl-[acyl-carrier-protein] synthase II: Lacal_0845, Lacal_0954, Lacal_2085, Lacal_2086.
  3-Oxostearoyl-[acp] <=> (3R)-3-Hydroxyoctadecanoyl-[acyl-carrier protein]. 3-Oxostearoyl-[acp] + NADPH + H+ <=> (3R)-3-Hydroxyoctadecanoyl-[acyl-carrier protein] + NADP+ (R07763, EC 1.1.1.100). Catalysed by 3-oxoacyl-[acyl-carrier protein] reductase: Lacal_1458, Lacal_1689, Lacal_2069, Lacal_2159, Lacal_2426.
  (3R)-3-Hydroxyoctadecanoyl-[acyl-carrier protein] <=> (2E)-Octadecenoyl-[acp]. (3R)-3-Hydroxyoctadecanoyl-[acyl-carrier protein] <=> (2E)-Octadecenoyl-[acp] + H2O (R07764, EC 2.3.1.-, 4.2.1.-). Catalysed by 3-hydroxyacyl-[acyl-carrier-protein] dehydratase: Lacal_2091.
  (2E)-Octadecenoyl-[acp] <=> Octadecanoyl-[acyl-carrier protein]. (2E)-Octadecenoyl-[acp] + NADH + H+ <=> Octadecanoyl-[acyl-carrier protein] + NAD+ (R07765, EC 1.3.1.9). Catalysed by enoyl-[acyl-carrier protein] reductase I: Lacal_2960; enoyl-[acyl-carrier protein] reductase II: Lacal_0149.
  Octadecanoyl-[acyl-carrier protein] => Oleoyl-[acyl-carrier protein]. Octadecanoyl-[acyl-carrier protein] + 2 Reduced ferredoxin + Oxygen + 2 H+ <=> Oleoyl-[acyl-carrier protein] + 2 Oxidized ferredoxin + 2 H2O (R03370, EC 1.14.19.2). Catalysed by acyl-[acyl-carrier protein] desaturase: Lacal_1133.
  Hexadecanoyl-[acp] => Hexadecenoyl-[acyl-carrier protein]. Hexadecanoyl-[acp] + 2 Reduced ferredoxin + Oxygen + 2 H+ <=> Hexadecenoyl-[acyl-carrier protein] + 2 Oxidized ferredoxin + 2 H2O (R08161, EC 1.14.19.2). Catalysed by acyl-[acyl-carrier protein] desaturase: Lacal_1133.
  Long-chain fatty acid => Long-chain acyl-CoA. ATP + Long-chain fatty acid + CoA <=> AMP + Diphosphate + Long-chain acyl-CoA (R00390, EC 6.2.1.3). Catalysed by long-chain-fatty-acid---CoA ligase: Lacal_1971.

## Modules complete in this genome
  beta-Oxidation, acyl-CoA synthesis (M00086)
  Fatty acid biosynthesis, initiation (M00082)
  Fatty acid biosynthesis, elongation (M00083)
